linustatin bioactivation in an organism or community that the file does not name
Subsystem of filtered-Reactions.tbl (DriesClose/Validation-PaRMMoSaHN), a genome-scale metabolic model of an organism or community that the file does not name. It holds 15 reactions and 4 genes.

1. cellobiose glucohydrolase (rxn00020_c0), EC 3.2.1.21
   H2O + CELB → 2 beta-D-Glucose  (cytosol)
   Genes: BCPNCO_02160 or BCPNCO_05725 or BCPNCO_15145 or BCPNCO_19160

2. cellobiose glucohydrolase (rxn00222_c0), EC 3.2.1.21
   H2O + CELB → 2 D-Glucose  (cytosol)
   Genes: BCPNCO_02160 or BCPNCO_05725 or BCPNCO_15145 or BCPNCO_19160

3. beta-glucosidase (methyl-alpha-D-glucoside) (rxn09978_c0), EC 3.2.1.21
   H2O + alpha-Methyl-D-glucoside ⇌ D-Glucose + Methanol  (cytosol)
   Genes: BCPNCO_02160 or BCPNCO_05725 or BCPNCO_15145 or BCPNCO_19160

4. beta-glucosidase (rxn09979_c0), EC 3.2.1.21
   H2O + beta-Methylglucoside ⇌ D-Glucose + Methanol  (cytosol)
   Genes: BCPNCO_02160 or BCPNCO_05725 or BCPNCO_15145 or BCPNCO_19160

5. beta-D-Glucosyl-2-coumarinate glucohydrolase (rxn03402_c0), EC 3.2.1.21
   H2O + beta-D-Glucosyl-2-coumarinate → D-Glucose + 2-Coumarinate  (cytosol)
   Genes: BCPNCO_02160 or BCPNCO_05725 or BCPNCO_15145 or BCPNCO_19160

6. D-Glucoside glucohydrolase (rxn06403_c0), EC 3.2.1.21
   H2O + D-Glucoside → D-Glucose + ROH  (cytosol)
   Genes: BCPNCO_02160 or BCPNCO_05725 or BCPNCO_15145 or BCPNCO_19160

7. Cyanoglycoside glucohydrolase (rxn06823_c0), EC 3.2.1.21
   H2O + Cyanoglycoside → D-Glucose + Cyanohydrin  (cytosol)
   Genes: BCPNCO_02160 or BCPNCO_05725 or BCPNCO_15145 or BCPNCO_19160
   KEGG R04949; MetaNetX MNXR109242

8. cellobiose glucohydrolase (rxn15007_c0), EC 3.2.1.21
   H2O + beta-Cellobiose → 2 beta-D-Glucose  (cytosol)
   Genes: BCPNCO_02160 or BCPNCO_05725 or BCPNCO_15145 or BCPNCO_19160

9. cellobiose glucohydrolase (rxn15033_c0), EC 3.2.1.21
   H2O + alpha-Cellobiose → 2 ALPHA-D-GLUCOSE  (cytosol)
   Genes: BCPNCO_02160 or BCPNCO_05725 or BCPNCO_15145 or BCPNCO_19160

10. Cyanoglycoside glucohydrolase (rxn15501_c0), EC 3.2.1.21
   H2O + Cyanoglycoside → beta-D-Glucose + Cyanohydrin  (cytosol)
   Genes: BCPNCO_02160 or BCPNCO_05725 or BCPNCO_15145 or BCPNCO_19160

11. Cyanoglycoside glucohydrolase (rxn15502_c0), EC 3.2.1.21
   H2O + Cyanoglycoside → Cyanohydrin + ALPHA-D-GLUCOSE  (cytosol)
   Genes: BCPNCO_02160 or BCPNCO_05725 or BCPNCO_15145 or BCPNCO_19160

12. beta-D-Glucosyl-2-coumarinate glucohydrolase (rxn15505_c0), EC 3.2.1.21
   H2O + beta-D-Glucosyl-2-coumarinate → beta-D-Glucose + 2-Coumarinate  (cytosol)
   Genes: BCPNCO_02160 or BCPNCO_05725 or BCPNCO_15145 or BCPNCO_19160

13. beta-D-Glucosyl-2-coumarinate glucohydrolase (rxn15506_c0), EC 3.2.1.21
   H2O + beta-D-Glucosyl-2-coumarinate → 2-Coumarinate + ALPHA-D-GLUCOSE  (cytosol)
   Genes: BCPNCO_02160 or BCPNCO_05725 or BCPNCO_15145 or BCPNCO_19160

14. 1,4-beta-D-Glucan glucohydrolase (rxn15575_c0), EC 3.2.1.21
   H2O + Cellulose → beta-D-Glucose  (cytosol)
   Genes: BCPNCO_02160 or BCPNCO_05725 or BCPNCO_15145 or BCPNCO_19160

15. Extracellular cellulose degradation (rxn90112_c0), EC 3.2.1.21
   499 H2O + Cellulose-e0 → 500 D-Glucose  (extracellular space)
   Genes: BCPNCO_02160 or BCPNCO_05725 or BCPNCO_15145 or BCPNCO_19160

Genes: BCPNCO_02160, BCPNCO_05725, BCPNCO_15145, BCPNCO_19160